Cationic antimicrobial peptide (CAMP) resistance - Microbulbifer sp. GL-2
KEGG pathway micz01503
Organism: Microbulbifer sp. GL-2 (Prokaryotes > Bacteria > other Gammaproteobacteria > Microbulbifer)
Derived from the reference map by orthology, which does not show that the pathway is active here.
Class: Human Diseases > Drug resistance: antimicrobial

[Interactions and regulation (reference wiring, genes placed by orthology)]
C18G peptide activates GL2_27680 [phoQ].
GL2_27680 [phoQ] activates phoP.
cpxA activates cpxR.
cpxR induces expression of GL2_11000 [amiABC], mucD/GL2_19660 [degP], GL2_12980 [dsbA] and ppiA.
acrA group (acrA, GL2_35110 [acrA], GL2_07690 [acrA], GL2_09770 [acrA]) binds vmeB/GL2_07680 [acrB]/GL2_26630 [acrB].
The complex of acrA group + vmeB/GL2_07680 [acrB]/GL2_26630 [acrB] binds GL2_17820 [tolC].
lpxA activates KDO2-lipid A.

[Genes]
GL2_27680: two-component sensor histidine kinase [K07637; EC 2.7.13.3]
phoP (GL2_27670): DNA-binding response regulator [K07660]
cpxA (GL2_01170): two-component sensor histidine kinase [K07640; EC 2.7.13.3]
cpxR (GL2_01160): DNA-binding response regulator [K07662]
GL2_11000: N-acetylmuramoyl-L-alanine amidase [K01448; EC 3.5.1.28]
mucD (GL2_00360): serine protease MucD [K04771; EC 3.4.21.107]
GL2_19660: hypothetical protein [K04771; EC 3.4.21.107]
GL2_12980: thiol:disulfide interchange protein [K03673; EC 1.8.4.15]
ppiA (GL2_01270): peptidyl-prolyl cis-trans isomerase [K03767; EC 5.2.1.8]
acrA (GL2_26620): MexE family multidrug efflux RND transporter periplasmic adaptor subunit [K03585]
GL2_35110: MexX family efflux pump subunit [K03585]
GL2_07690: MexH family multidrug efflux RND transporter periplasmic adaptor subunit [K03585]
GL2_09770: hemolysin D [K03585]
vmeB (GL2_35120): multidrug efflux RND transporter permease subunit [K18138]
GL2_07680: acriflavine resistance protein B [K18138]
GL2_26630: transporter [K18138]
GL2_17820: channel protein TolC [K12340]
lpxA (GL2_00900): acyl-[acyl-carrier-protein]--UDP-N-acetylglucosam ine O-acyltransferase [K00677; EC 2.3.1.129]
